One subsystem of bin_001 (David-Lee86/min-com-choc), a genome-scale metabolic model of an organism or community that the file does not name: 3 reactions and 2 genes.

1. 3-Phosphoserine:2-oxoglutarate aminotransferase
   O-phospho-L-serine + 2-oxoglutarate <=> L-glutamate + 3-phosphooxypyruvate  (cytosol)
   Genes: bin_001_contig5_195059_196219_+

2. 3-Phospho-D-glycerate:NAD+ 2-oxidoreductase
   3-phospho-D-glycerate + NAD+ <=> H+ + 3-phosphooxypyruvate + NADH  (cytosol)
   Genes: bin_001_contig8_264763_266016_+

3. L-O-Phosphoserine phosphohydrolase
   O-phospho-L-serine + H2O => L-serine + phosphate  (cytosol)

Subsystem: L-serine biosynthesis I